A KEGG organism pathway
Organism: Methylobacterium radiotolerans (Prokaryotes > Bacteria > Alphaproteobacteria > Methylobacterium) (part 2 of 10)
Derived from the reference map by orthology, which does not show that the pathway is active here.

## Reaction sequence 5
(9) D-Fructose 6-phosphate <=> alpha-D-Glucose 6-phosphate. alpha-D-Glucose 6-phosphate <=> D-Fructose 6-phosphate (R13199, EC 5.3.1.9). Catalysed by transaldolase / glucose-6-phosphate isomerase: Mrad2831_2306.
(10) alpha-D-Glucose 6-phosphate <=> beta-D-Glucose 6-phosphate (R02739, EC 5.3.1.9). Catalysed by transaldolase / glucose-6-phosphate isomerase: Mrad2831_2306.

## Reaction sequence 6
(1) Pyruvate <=> (S)-2-Acetolactate. (S)-2-Acetolactate + CO2 <=> 2 Pyruvate (R00226, EC 2.2.1.6). Catalysed by acetolactate synthase I/II/III large subunit: Mrad2831_0336, Mrad2831_0899, Mrad2831_2117, Mrad2831_2397, Mrad2831_5323; acetolactate synthase I/III small subunit: Mrad2831_5324.
(2) (S)-2-Acetolactate <=> 3-Hydroxy-3-methyl-2-oxobutanoic acid (R05071, EC 1.1.1.86). Catalysed by ketol-acid reductoisomerase: Mrad2831_5327.
(3) 3-Hydroxy-3-methyl-2-oxobutanoic acid => (R)-2,3-Dihydroxy-3-methylbutanoate. (R)-2,3-Dihydroxy-3-methylbutanoate + NADP+ <=> 3-Hydroxy-3-methyl-2-oxobutanoic acid + NADPH + H+ (R04440, EC 1.1.1.86). Catalysed by ketol-acid reductoisomerase: Mrad2831_5327.
* Alternative to steps 2-3: (S)-2-Acetolactate => (R)-2,3-Dihydroxy-3-methylbutanoate. (R)-2,3-Dihydroxy-3-methylbutanoate + NADP+ <=> (S)-2-Acetolactate + NADPH + H+ (R04439, EC 1.1.1.86). Catalysed by ketol-acid reductoisomerase: Mrad2831_5327.
(4) (R)-2,3-Dihydroxy-3-methylbutanoate <=> 3-Methyl-2-oxobutanoic acid. (R)-2,3-Dihydroxy-3-methylbutanoate <=> 3-Methyl-2-oxobutanoic acid + H2O (R04441, EC 4.2.1.9). Catalysed by dihydroxy-acid dehydratase: Mrad2831_2848, Mrad2831_2924.
(5) 3-Methyl-2-oxobutanoic acid <=> L-Valine. L-Valine + 2-Oxoglutarate <=> 3-Methyl-2-oxobutanoic acid + L-Glutamate (R01214, EC 2.6.1.42). Catalysed by branched-chain amino acid aminotransferase: Mrad2831_1636, Mrad2831_5588.
(6) New starting compound: 2-Oxobutanoate <=> (S)-2-Aceto-2-hydroxybutanoate. Pyruvate + 2-Oxobutanoate <=> (S)-2-Aceto-2-hydroxybutanoate + CO2 (R08648, EC 2.2.1.6). Catalysed by acetolactate synthase I/II/III large subunit: Mrad2831_0336, Mrad2831_0899, Mrad2831_2117, Mrad2831_2397, Mrad2831_5323; acetolactate synthase I/III small subunit: Mrad2831_5324.
(7) (S)-2-Aceto-2-hydroxybutanoate <=> (R)-3-Hydroxy-3-methyl-2-oxopentanoate (R05069, EC 1.1.1.86). Catalysed by ketol-acid reductoisomerase: Mrad2831_5327.
(8) (R)-3-Hydroxy-3-methyl-2-oxopentanoate => (R)-2,3-Dihydroxy-3-methylpentanoate. (R)-2,3-Dihydroxy-3-methylpentanoate + NADP+ <=> (R)-3-Hydroxy-3-methyl-2-oxopentanoate + NADPH + H+ (R05068, EC 1.1.1.86). Catalysed by ketol-acid reductoisomerase: Mrad2831_5327.
(9) (R)-2,3-Dihydroxy-3-methylpentanoate <=> (S)-3-Methyl-2-oxopentanoic acid. (R)-2,3-Dihydroxy-3-methylpentanoate <=> (S)-3-Methyl-2-oxopentanoic acid + H2O (R05070, EC 4.2.1.9). Catalysed by dihydroxy-acid dehydratase: Mrad2831_2848, Mrad2831_2924.
(10) (S)-3-Methyl-2-oxopentanoic acid <=> L-Isoleucine. L-Isoleucine + 2-Oxoglutarate <=> (S)-3-Methyl-2-oxopentanoic acid + L-Glutamate (R02199, EC 2.6.1.42). Catalysed by branched-chain amino acid aminotransferase: Mrad2831_1636, Mrad2831_5588.

## Reaction sequence 7
(1) 5-Phospho-alpha-D-ribose 1-diphosphate + L-Glutamine <=> 5-Phosphoribosylamine. 5-Phosphoribosylamine + Diphosphate + L-Glutamate <=> L-Glutamine + 5-Phospho-alpha-D-ribose 1-diphosphate + H2O (R01072, EC 2.4.2.14). Catalysed by amidophosphoribosyltransferase: Mrad2831_3894.
(2) 5-Phosphoribosylamine <=> 5'-Phosphoribosylglycinamide. ATP + 5-Phosphoribosylamine + Glycine <=> ADP + Orthophosphate + 5'-Phosphoribosylglycinamide (R04144, EC 6.3.4.13). Catalysed by phosphoribosylamine---glycine ligase: Mrad2831_1523.
(3) 5'-Phosphoribosylglycinamide <=> 5'-Phosphoribosyl-N-formylglycinamide. 10-Formyltetrahydrofolate + 5'-Phosphoribosylglycinamide <=> Tetrahydrofolate + 5'-Phosphoribosyl-N-formylglycinamide (R04325, EC 2.1.2.2). Catalysed by phosphoribosylglycinamide formyltransferase 1: Mrad2831_0490.
(4) 5'-Phosphoribosyl-N-formylglycinamide <=> 2-(Formamido)-N1-(5'-phosphoribosyl)acetamidine. ATP + 5'-Phosphoribosyl-N-formylglycinamide + L-Glutamine + H2O <=> ADP + Orthophosphate + 2-(Formamido)-N1-(5'-phosphoribosyl)acetamidine + L-Glutamate (R04463, EC 6.3.5.3). Catalysed by phosphoribosylformylglycinamidine synthase subunit PurS: Mrad2831_4361; phosphoribosylformylglycinamidine synthase subunit PurQ / glutaminase: Mrad2831_4360; phosphoribosylformylglycinamidine synthase subunit PurL: Mrad2831_1127.
(5) 2-(Formamido)-N1-(5'-phosphoribosyl)acetamidine <=> Aminoimidazole ribotide. ATP + 2-(Formamido)-N1-(5'-phosphoribosyl)acetamidine <=> ADP + Orthophosphate + Aminoimidazole ribotide (R04208, EC 6.3.3.1). Catalysed by phosphoribosylformylglycinamidine cyclo-ligase: Mrad2831_0491.
(6) Aminoimidazole ribotide <=> 5-Carboxyamino-1-(5-phospho-D-ribosyl)imidazole. ATP + Aminoimidazole ribotide + HCO3- <=> ADP + Orthophosphate + 5-Carboxyamino-1-(5-phospho-D-ribosyl)imidazole (R07404, EC 6.3.4.18). Catalysed by 5-(carboxyamino)imidazole ribonucleotide synthase: Mrad2831_1063.
(7) 5-Carboxyamino-1-(5-phospho-D-ribosyl)imidazole <=> 1-(5-Phospho-D-ribosyl)-5-amino-4-imidazolecarboxylate (R07405, EC 5.4.99.18). Catalysed by 5-(carboxyamino)imidazole ribonucleotide mutase: Mrad2831_1064.
(8) 1-(5-Phospho-D-ribosyl)-5-amino-4-imidazolecarboxylate <=> 1-(5'-Phosphoribosyl)-5-amino-4-(N-succinocarboxamide)-imidazole. ATP + 1-(5-Phospho-D-ribosyl)-5-amino-4-imidazolecarboxylate + L-Aspartate <=> ADP + Orthophosphate + 1-(5'-Phosphoribosyl)-5-amino-4-(N-succinocarboxamide)-imidazole (R04591, EC 6.3.2.6). Catalysed by phosphoribosylaminoimidazole-succinocarboxamide synthase: Mrad2831_2949, Mrad2831_3487.
(9) 1-(5'-Phosphoribosyl)-5-amino-4-(N-succinocarboxamide)-imidazole <=> 1-(5'-Phosphoribosyl)-5-amino-4-imidazolecarboxamide. 1-(5'-Phosphoribosyl)-5-amino-4-(N-succinocarboxamide)-imidazole <=> Fumarate + 1-(5'-Phosphoribosyl)-5-amino-4-imidazolecarboxamide (R04559, EC 4.3.2.2). Catalysed by adenylosuccinate lyase: Mrad2831_5635.
(10) 1-(5'-Phosphoribosyl)-5-amino-4-imidazolecarboxamide <=> 1-(5'-Phosphoribosyl)-5-formamido-4-imidazolecarboxamide. 10-Formyltetrahydrofolate + 1-(5'-Phosphoribosyl)-5-amino-4-imidazolecarboxamide <=> Tetrahydrofolate + 1-(5'-Phosphoribosyl)-5-formamido-4-imidazolecarboxamide (R04560, EC 2.1.2.3). Catalysed by phosphoribosylaminoimidazolecarboxamide formyltransferase / IMP cyclohydrolase: Mrad2831_5593.
(11) 1-(5'-Phosphoribosyl)-5-formamido-4-imidazolecarboxamide <=> IMP. IMP + H2O <=> 1-(5'-Phosphoribosyl)-5-formamido-4-imidazolecarboxamide (R01127, EC 3.5.4.10). Catalysed by phosphoribosylaminoimidazolecarboxamide formyltransferase / IMP cyclohydrolase: Mrad2831_5593.

## Reaction sequence 8
(1) 5-Phospho-alpha-D-ribose 1-diphosphate <=> 1-(5-Phospho-D-ribosyl)-ATP. 1-(5-Phospho-D-ribosyl)-ATP + Diphosphate <=> ATP + 5-Phospho-alpha-D-ribose 1-diphosphate (R01071, EC 2.4.2.17). Catalysed by ATP phosphoribosyltransferase: Mrad2831_4293; ATP phosphoribosyltransferase regulatory subunit: Mrad2831_4292.
(2) 1-(5-Phospho-D-ribosyl)-ATP <=> Phosphoribosyl-AMP. 1-(5-Phospho-D-ribosyl)-ATP + H2O <=> Phosphoribosyl-AMP + Diphosphate (R04035, EC 3.6.1.31). Catalysed by phosphoribosyl-ATP pyrophosphohydrolase: Mrad2831_1011.
(3) Phosphoribosyl-AMP <=> 5-(5-Phospho-D-ribosylaminoformimino)-1-(5-phosphoribosyl)-imidazole-4-carboxamide. Phosphoribosyl-AMP + H2O <=> 5-(5-Phospho-D-ribosylaminoformimino)-1-(5-phosphoribosyl)-imidazole-4-carboxamide (R04037, EC 3.5.4.19). Catalysed by phosphoribosyl-AMP cyclohydrolase: Mrad2831_4638.
(4) 5-(5-Phospho-D-ribosylaminoformimino)-1-(5-phosphoribosyl)-imidazole-4-carboxamide <=> N-(5'-Phospho-D-1'-ribulosylformimino)-5-amino-1-(5''-phospho-D-ribosyl)-4-imidazolecarboxamide (R04640, EC 5.3.1.16). Catalysed by phosphoribosylformimino-5-aminoimidazole carboxamide ribotide isomerase: Mrad2831_0470; phosphoribosyl isomerase A: Mrad2831_0964.
(5) N-(5'-Phospho-D-1'-ribulosylformimino)-5-amino-1-(5''-phospho-D-ribosyl)-4-imidazolecarboxamide <=> D-erythro-1-(Imidazol-4-yl)glycerol 3-phosphate. N-(5'-Phospho-D-1'-ribulosylformimino)-5-amino-1-(5''-phospho-D-ribosyl)-4-imidazolecarboxamide + L-Glutamine <=> D-erythro-1-(Imidazol-4-yl)glycerol 3-phosphate + 1-(5'-Phosphoribosyl)-5-amino-4-imidazolecarboxamide + L-Glutamate (R04558, EC 4.3.2.10). Catalysed by imidazole glycerol-phosphate synthase subunit HisF: Mrad2831_0471; imidazole glycerol-phosphate synthase subunit HisH: Mrad2831_0469.
(6) D-erythro-1-(Imidazol-4-yl)glycerol 3-phosphate <=> 3-(Imidazol-4-yl)-2-oxopropyl phosphate. D-erythro-1-(Imidazol-4-yl)glycerol 3-phosphate <=> 3-(Imidazol-4-yl)-2-oxopropyl phosphate + H2O (R03457, EC 4.2.1.19). Catalysed by imidazoleglycerol-phosphate dehydratase: Mrad2831_0467.
(7) 3-(Imidazol-4-yl)-2-oxopropyl phosphate <=> L-Histidinol phosphate. L-Histidinol phosphate + 2-Oxoglutarate <=> 3-(Imidazol-4-yl)-2-oxopropyl phosphate + L-Glutamate (R03243, EC 2.6.1.9). Catalysed by histidinol-phosphate aminotransferase: Mrad2831_1875.
(8) L-Histidinol phosphate <=> L-Histidinol. L-Histidinol phosphate + H2O <=> L-Histidinol + Orthophosphate (R03013, EC 3.1.3.15). Catalysed by histidinol-phosphatase: Mrad2831_2139.
(9) L-Histidinol <=> L-Histidinal. L-Histidinol + NAD+ <=> L-Histidinal + NADH + H+ (R03012, EC 1.1.1.23). Catalysed by histidinol dehydrogenase: Mrad2831_3512.
(10) L-Histidinal <=> L-Histidine. L-Histidinal + H2O + NAD+ <=> L-Histidine + NADH + H+ (R01163, EC 1.1.1.23). Catalysed by histidinol dehydrogenase: Mrad2831_3512.

## Reaction sequence 9
(1) L-Aspartate <=> 4-Phospho-L-aspartate. ATP + L-Aspartate <=> ADP + 4-Phospho-L-aspartate (R00480, EC 2.7.2.4). Catalysed by aspartate kinase: Mrad2831_0135.
(2) 4-Phospho-L-aspartate <=> L-Aspartate 4-semialdehyde. L-Aspartate 4-semialdehyde + Orthophosphate + NADP+ <=> 4-Phospho-L-aspartate + NADPH + H+ (R02291, EC 1.2.1.11). Catalysed by aspartate-semialdehyde dehydrogenase: Mrad2831_0122.
(3) L-Aspartate 4-semialdehyde <=> (2S,4S)-4-Hydroxy-2,3,4,5-tetrahydrodipicolinate. L-Aspartate 4-semialdehyde + Pyruvate <=> (2S,4S)-4-Hydroxy-2,3,4,5-tetrahydrodipicolinate + H2O (R10147, EC 4.3.3.7). Catalysed by 4-hydroxy-tetrahydrodipicolinate synthase: Mrad2831_1020, Mrad2831_1528, Mrad2831_1890.
(4) (2S,4S)-4-Hydroxy-2,3,4,5-tetrahydrodipicolinate <=> 2,3,4,5-Tetrahydrodipicolinate. 2,3,4,5-Tetrahydrodipicolinate + NAD+ + H2O <=> (2S,4S)-4-Hydroxy-2,3,4,5-tetrahydrodipicolinate + NADH + H+ (R04198, EC 1.17.1.8). Catalysed by 4-hydroxy-tetrahydrodipicolinate reductase: Mrad2831_0114. Alternatively: 2,3,4,5-Tetrahydrodipicolinate + NADP+ + H2O <=> (2S,4S)-4-Hydroxy-2,3,4,5-tetrahydrodipicolinate + NADPH + H+ (R04199, EC 1.17.1.8). Catalysed by 4-hydroxy-tetrahydrodipicolinate reductase: Mrad2831_0114.
(5) 2,3,4,5-Tetrahydrodipicolinate <=> N-Succinyl-2-L-amino-6-oxoheptanedioate. Succinyl-CoA + 2,3,4,5-Tetrahydrodipicolinate + H2O <=> CoA + N-Succinyl-2-L-amino-6-oxoheptanedioate (R04365, EC 2.3.1.117). Catalysed by 2,3,4,5-tetrahydropyridine-2,6-dicarboxylate N-succinyltransferase: Mrad2831_4103.
(6) N-Succinyl-2-L-amino-6-oxoheptanedioate <=> N-Succinyl-LL-2,6-diaminoheptanedioate. N-Succinyl-LL-2,6-diaminoheptanedioate + 2-Oxoglutarate <=> N-Succinyl-2-L-amino-6-oxoheptanedioate + L-Glutamate (R04475, EC 2.6.1.17). Catalysed by acetylornithine/N-succinyldiaminopimelate aminotransferase: Mrad2831_2318; N-succinyldiaminopimelate aminotransferase: Mrad2831_4321.
(7) N-Succinyl-LL-2,6-diaminoheptanedioate <=> LL-2,6-Diaminoheptanedioate. N-Succinyl-LL-2,6-diaminoheptanedioate + H2O <=> Succinate + LL-2,6-Diaminoheptanedioate (R02734, EC 3.5.1.18). Catalysed by succinyl-diaminopimelate desuccinylase: Mrad2831_2432, Mrad2831_3149.
(8) LL-2,6-Diaminoheptanedioate <=> meso-2,6-Diaminoheptanedioate (R02735, EC 5.1.1.7). Catalysed by diaminopimelate epimerase: Mrad2831_5335.
(9) meso-2,6-Diaminoheptanedioate <=> L-Lysine. meso-2,6-Diaminoheptanedioate <=> L-Lysine + CO2 (R00451, EC 4.1.1.20). Catalysed by diaminopimelate decarboxylase: Mrad2831_4044.

## Reaction sequence 10
(1) Glycine <=> L-Serine. 5,10-Methylenetetrahydrofolate + Glycine + H2O <=> Tetrahydrofolate + L-Serine (R00945, EC 2.1.2.1). Catalysed by glycine hydroxymethyltransferase: Mrad2831_3956.
(2) L-Serine <=> Hydroxypyruvate. L-Serine + Glyoxylate <=> Hydroxypyruvate + Glycine (R00588, EC 2.6.1.45). Catalysed by alanine-glyoxylate transaminase / serine-glyoxylate transaminase / serine-pyruvate transaminase: Mrad2831_3670.
(3) Hydroxypyruvate <=> D-Glycerate. D-Glycerate + NAD+ <=> Hydroxypyruvate + NADH + H+ (R01388, EC 1.1.1.26, 1.1.1.29, 1.1.1.81). Catalysed by glyoxylate reductase: Mrad2831_2688; glycerate dehydrogenase: Mrad2831_3669; glyoxylate/hydroxypyruvate reductase: Mrad2831_3212, Mrad2831_3223, Mrad2831_5498.
(4) D-Glycerate <=> 2-Phospho-D-glycerate. D-Glycerate + ATP <=> 2-Phospho-D-glycerate + ADP (R08572, EC 2.7.1.165). Catalysed by glycerate 2-kinase: Mrad2831_0126.
(5) 2-Phospho-D-glycerate <=> Phosphoenolpyruvate. 2-Phospho-D-glycerate <=> Phosphoenolpyruvate + H2O (R00658, EC 4.2.1.11). Catalysed by enolase 1/2/3: Mrad2831_0984.
(6) Phosphoenolpyruvate <=> Oxaloacetate. Orthophosphate + Oxaloacetate <=> H2O + Phosphoenolpyruvate + CO2 (R00345, EC 4.1.1.31). Catalysed by phosphoenolpyruvate carboxylase: Mrad2831_3664, Mrad2831_5111.
(7) Oxaloacetate <=> (S)-Malate. Reaction R00342 (Mrad2831_0919), as in step 10 of reaction sequence 3.
(8) (S)-Malate <=> L-Malyl-CoA. ATP + (S)-Malate + CoA <=> ADP + Orthophosphate + L-Malyl-CoA (R01256, EC 6.2.1.9). Catalysed by malate-CoA ligase subunit alpha: Mrad2831_3665; malate-CoA ligase subunit beta: Mrad2831_3666.
(9) L-Malyl-CoA <=> Glyoxylate. L-Malyl-CoA <=> Acetyl-CoA + Glyoxylate (R00473, EC 4.1.3.24). Catalysed by malyl-CoA/(S)-citramalyl-CoA lyase: Mrad2831_1650, Mrad2831_3663.
(10) Glyoxylate <=> Glycine. Reaction R00588 (Mrad2831_3670), as in step 2 of reaction sequence 10.

## Reaction sequence 11 (genes listed for only part of it)
(1) L-Aspartate <=> 4-Phospho-L-aspartate. Reaction R00480 (Mrad2831_0135), as in step 1 of reaction sequence 9.
(2) 4-Phospho-L-aspartate <=> L-Aspartate 4-semialdehyde. Reaction R02291 (Mrad2831_0122), as in step 2 of reaction sequence 9.
(3) L-Aspartate 4-semialdehyde <=> L-Homoserine. L-Homoserine + NAD+ <=> L-Aspartate 4-semialdehyde + NADH + H+ (R01773, EC 1.1.1.3). Catalysed by homoserine dehydrogenase: Mrad2831_2919. Alternatively: L-Homoserine + NADP+ <=> L-Aspartate 4-semialdehyde + NADPH + H+ (R01775, EC 1.1.1.3). Catalysed by homoserine dehydrogenase: Mrad2831_2919.
(4) L-Homoserine <=> O-Succinyl-L-homoserine. Succinyl-CoA + L-Homoserine <=> CoA + O-Succinyl-L-homoserine (R01777, EC 2.3.1.46). Catalysed by homoserine O-acetyltransferase/O-succinyltransferase: Mrad2831_1879, Mrad2831_5507.
(5) O-Succinyl-L-homoserine <=> L-Cystathionine. O-Succinyl-L-homoserine + L-Cysteine <=> L-Cystathionine + Succinate (R03260, EC 2.5.1.48). Catalysed by cystathionine gamma-synthase: Mrad2831_4408, Mrad2831_5099.
(6) From the product of step 3: L-Homoserine <=> O-Phospho-L-homoserine. ATP + L-Homoserine <=> ADP + O-Phospho-L-homoserine (R01771, EC 2.7.1.39). Catalysed by homoserine kinase type II: Mrad2831_4313.
(7) O-Phospho-L-homoserine <=> L-Cystathionine. Reaction R13363. No gene is listed for this step.
(8) L-Cystathionine <=> L-Homocysteine. L-Cystathionine + H2O <=> L-Homocysteine + Ammonia + Pyruvate (R01286, EC 4.4.1.13). Catalysed by cysteine-S-conjugate beta-lyase: Mrad2831_2165.
(9) L-Homocysteine <=> L-Methionine. 5-Methyltetrahydrofolate + L-Homocysteine <=> Tetrahydrofolate + L-Methionine (R00946, EC 2.1.1.13). Catalysed by 5-methyltetrahydrofolate--homocysteine methyltransferase: Mrad2831_2123.

## Reaction sequence 12
(1) Oxaloacetate <=> Phosphoenolpyruvate. ATP + Oxaloacetate <=> ADP + Phosphoenolpyruvate + CO2 (R00341, EC 4.1.1.49). Catalysed by phosphoenolpyruvate carboxykinase (ATP): Mrad2831_3144.
(2) Phosphoenolpyruvate <=> 2-Phospho-D-glycerate. Reaction R00658 (Mrad2831_0984), as in step 5 of reaction sequence 10.
(3) 2-Phospho-D-glycerate <=> 3-Phospho-D-glycerate (R01518, EC 5.4.2.11, 5.4.2.12). Catalysed by 2,3-bisphosphoglycerate-dependent phosphoglycerate mutase: Mrad2831_0115, Mrad2831_5270, Mrad2831_6372; 2,3-bisphosphoglycerate-independent phosphoglycerate mutase: Mrad2831_4623.
(4) 3-Phospho-D-glycerate <=> 3-Phospho-D-glyceroyl phosphate. ATP + 3-Phospho-D-glycerate <=> ADP + 3-Phospho-D-glyceroyl phosphate (R01512, EC 2.7.2.3). Catalysed by phosphoglycerate kinase: Mrad2831_0158.
(5) 3-Phospho-D-glyceroyl phosphate <=> D-Glyceraldehyde 3-phosphate. D-Glyceraldehyde 3-phosphate + Orthophosphate + NAD+ <=> 3-Phospho-D-glyceroyl phosphate + NADH + H+ (R01061, EC 1.2.1.12). Catalysed by glyceraldehyde 3-phosphate dehydrogenase (phosphorylating): Mrad2831_0160.
(6) D-Glyceraldehyde 3-phosphate <=> Glycerone phosphate (R01015, EC 5.3.1.1). Catalysed by triosephosphate isomerase (TIM): Mrad2831_3104.
(7) Glycerone phosphate + D-Glyceraldehyde 3-phosphate <=> D-Fructose 1,6-bisphosphate. D-Fructose 1,6-bisphosphate <=> Glycerone phosphate + D-Glyceraldehyde 3-phosphate (R01068, EC 4.1.2.13). Catalysed by fructose-bisphosphate aldolase, class II: Mrad2831_0156; fructose-bisphosphate aldolase, class I: Mrad2831_1112.
(8) D-Fructose 1,6-bisphosphate <=> D-Fructose 6-phosphate. D-Fructose 1,6-bisphosphate + H2O <=> D-Fructose 6-phosphate + Orthophosphate (R00762, EC 3.1.3.11). Catalysed by fructose-1,6-bisphosphatase I: Mrad2831_3559; fructose-1,6-bisphosphatase II / sedoheptulose-1,7-bisphosphatase: Mrad2831_2918.

## Reaction sequence 13
(1) GTP <=> Formamidopyrimidine nucleoside triphosphate. Reaction R00428 (Mrad2831_4639), as in step 1 of reaction sequence 4.
(2) Formamidopyrimidine nucleoside triphosphate <=> 2,5-Diaminopyrimidine nucleoside triphosphate. Reaction R05046 (Mrad2831_4639), as in step 2 of reaction sequence 4.
(3) 2,5-Diaminopyrimidine nucleoside triphosphate <=> 2,5-Diamino-6-(5'-triphosphoryl-3',4'-trihydroxy-2'-oxopentyl)-amino-4-oxopyrimidine. Reaction R05048 (Mrad2831_4639), as in step 3 of reaction sequence 4.
(4) 2,5-Diamino-6-(5'-triphosphoryl-3',4'-trihydroxy-2'-oxopentyl)-amino-4-oxopyrimidine <=> 7,8-Dihydroneopterin 3'-triphosphate. Reaction R04639 (Mrad2831_4639), as in step 4 of reaction sequence 4.
(5) 7,8-Dihydroneopterin 3'-triphosphate <=> 6-Carboxy-5,6,7,8-tetrahydropterin. 7,8-Dihydroneopterin 3'-triphosphate + H2O <=> 6-Carboxy-5,6,7,8-tetrahydropterin + Acetaldehyde + Triphosphate (R09959, EC 4.1.2.50). Catalysed by 6-pyruvoyltetrahydropterin/6-carboxytetrahydropterin synthase: Mrad2831_1968.
(6) 6-Carboxy-5,6,7,8-tetrahydropterin <=> 7-Carboxy-7-carbaguanine. 6-Carboxy-5,6,7,8-tetrahydropterin <=> 7-Carboxy-7-carbaguanine + Ammonia (R10002, EC 4.3.99.3). Catalysed by 7-carboxy-7-deazaguanine synthase: Mrad2831_2382.
(7) 7-Carboxy-7-carbaguanine <=> 7-Cyano-7-carbaguanine. 2 ATP + Ammonia + 7-Carboxy-7-carbaguanine <=> 2 AMP + 2 Diphosphate + 7-Cyano-7-carbaguanine (R09978, EC 6.3.4.20). Catalysed by 7-cyano-7-deazaguanine synthase: Mrad2831_1967.
(8) 7-Cyano-7-carbaguanine <=> 7-Aminomethyl-7-carbaguanine. 7-Aminomethyl-7-carbaguanine + 2 NADP+ <=> 7-Cyano-7-carbaguanine + 2 NADPH + 2 H+ (R07605, EC 1.7.1.13). Catalysed by 7-cyano-7-deazaguanine reductase: Mrad2831_0983.

## Reaction sequence 14
(1) Betaine <=> N,N-Dimethylglycine. Betaine + NADH + H+ + Oxygen <=> N,N-Dimethylglycine + NAD+ + Formaldehyde + H2O (R13016, EC 1.14.13.251). Catalysed by glycine betaine monooxygenase A: Mrad2831_2476; glycine betaine monooxygenase B: Mrad2831_2477.
(2) N,N-Dimethylglycine <=> Sarcosine. N,N-Dimethylglycine + 2 Oxidized ferredoxin + H2O <=> Sarcosine + Formaldehyde + 2 Reduced ferredoxin + 2 H+ (R13028, EC 1.5.7.3). Catalysed by N,N-dimethylglycine/sarcosine dehydrogenase: Mrad2831_2478; N,N-dimethylglycine/sarcosine dehydrogenase ferredoxin subunit: Mrad2831_2479; N,N-dimethylglycine/sarcosine catabolism electron transfer flavoprotein subunit alpha: Mrad2831_2480; N,N-dimethylglycine/sarcosine catabolism electron transfer flavoprotein subunit beta: Mrad2831_2481.
(3) Sarcosine <=> Glycine. Sarcosine + H2O + Oxygen <=> Glycine + Formaldehyde + Hydrogen peroxide (R00610, EC 1.5.3.1). Catalysed by sarcosine oxidase: Mrad2831_3311; sarcosine oxidase, subunit alpha: Mrad2831_2485; sarcosine oxidase, subunit beta: Mrad2831_2487; sarcosine oxidase, subunit delta: Mrad2831_2486; sarcosine oxidase, subunit gamma: Mrad2831_2484. Alternatively: Sarcosine + Tetrahydrofolate + Oxygen <=> Glycine + 5,10-Methylenetetrahydrofolate + Hydrogen peroxide (R12967, EC 1.5.3.24). Catalysed by sarcosine oxidase, subunit alpha: Mrad2831_2485; sarcosine oxidase, subunit beta: Mrad2831_2487; sarcosine oxidase, subunit delta: Mrad2831_2486; sarcosine oxidase, subunit gamma: Mrad2831_2484. Alternatively: Sarcosine + 2 Oxidized ferredoxin + H2O <=> Glycine + Formaldehyde + 2 Reduced ferredoxin + 2 H+ (R13029, EC 1.5.7.3). Catalysed by N,N-dimethylglycine/sarcosine dehydrogenase: Mrad2831_2478; N,N-dimethylglycine/sarcosine dehydrogenase ferredoxin subunit: Mrad2831_2479; N,N-dimethylglycine/sarcosine catabolism electron transfer flavoprotein subunit alpha: Mrad2831_2480; N,N-dimethylglycine/sarcosine catabolism electron transfer flavoprotein subunit beta: Mrad2831_2481.
(4) Glycine <=> L-Serine. Reaction R00945 (Mrad2831_3956), as in step 1 of reaction sequence 10.
(5) L-Serine <=> Pyruvate. L-Serine <=> Pyruvate + Ammonia (R00220, EC 4.3.1.17, 4.3.1.19). Catalysed by L-serine dehydratase: Mrad2831_2483; threonine dehydratase: Mrad2831_0627.

## Reaction sequence 15
(1) D-Fructose 6-phosphate <=> D-Glucosamine 6-phosphate. L-Glutamine + D-Fructose 6-phosphate <=> L-Glutamate + D-Glucosamine 6-phosphate (R00768, EC 2.6.1.16). Catalysed by glutamine---fructose-6-phosphate transaminase (isomerizing): Mrad2831_2418.
(2) D-Glucosamine 6-phosphate <=> alpha-D-Glucosamine 1-phosphate. alpha-D-Glucosamine 1-phosphate <=> D-Glucosamine 6-phosphate (R02060, EC 5.4.2.10). Catalysed by phosphoglucosamine mutase: Mrad2831_4337.
(3) alpha-D-Glucosamine 1-phosphate <=> N-Acetyl-alpha-D-glucosamine 1-phosphate. Acetyl-CoA + alpha-D-Glucosamine 1-phosphate <=> CoA + N-Acetyl-alpha-D-glucosamine 1-phosphate (R05332, EC 2.3.1.157). Catalysed by bifunctional UDP-N-acetylglucosamine pyrophosphorylase / glucosamine-1-phosphate N-acetyltransferase: Mrad2831_2419.
(4) N-Acetyl-alpha-D-glucosamine 1-phosphate <=> UDP-N-acetyl-alpha-D-glucosamine. UTP + N-Acetyl-alpha-D-glucosamine 1-phosphate <=> Diphosphate + UDP-N-acetyl-alpha-D-glucosamine (R00416, EC 2.7.7.23). Catalysed by bifunctional UDP-N-acetylglucosamine pyrophosphorylase / glucosamine-1-phosphate N-acetyltransferase: Mrad2831_2419.
(5) UDP-N-acetyl-alpha-D-glucosamine <=> UDP-N-acetyl-3-(1-carboxyvinyl)-D-glucosamine. Phosphoenolpyruvate + UDP-N-acetyl-alpha-D-glucosamine <=> UDP-N-acetyl-3-(1-carboxyvinyl)-D-glucosamine + Orthophosphate (R00660, EC 2.5.1.7). Catalysed by UDP-N-acetylglucosamine 1-carboxyvinyltransferase: Mrad2831_3509.
(6) UDP-N-acetyl-3-(1-carboxyvinyl)-D-glucosamine <=> UDP-N-acetylmuramate. UDP-N-acetylmuramate + NAD+ <=> UDP-N-acetyl-3-(1-carboxyvinyl)-D-glucosamine + NADH + H+ (R03191, EC 1.3.1.98). Catalysed by UDP-N-acetylmuramate dehydrogenase: Mrad2831_2354. Alternatively: UDP-N-acetylmuramate + NADP+ <=> UDP-N-acetyl-3-(1-carboxyvinyl)-D-glucosamine + NADPH + H+ (R03192, EC 1.3.1.98). Catalysed by UDP-N-acetylmuramate dehydrogenase: Mrad2831_2354.

## Reaction sequence 16
(1) Chorismate <=> Anthranilate. Chorismate + Ammonia <=> Anthranilate + Pyruvate + H2O (R00985, EC 4.1.3.27). Catalysed by anthranilate synthase component I: Mrad2831_3102; anthranilate synthase component II: Mrad2831_3101. Alternatively: Chorismate + L-Glutamine <=> Anthranilate + Pyruvate + L-Glutamate (R00986, EC 4.1.3.27). Catalysed by anthranilate synthase component I: Mrad2831_3102; anthranilate synthase component II: Mrad2831_3101.
(2) Anthranilate <=> N-(5-Phospho-D-ribosyl)anthranilate. N-(5-Phospho-D-ribosyl)anthranilate + Diphosphate <=> Anthranilate + 5-Phospho-alpha-D-ribose 1-diphosphate (R01073, EC 2.4.2.18). Catalysed by anthranilate phosphoribosyltransferase: Mrad2831_3100.
(3) N-(5-Phospho-D-ribosyl)anthranilate <=> 1-(2-Carboxyphenylamino)-1-deoxy-D-ribulose 5-phosphate (R03509, EC 5.3.1.24). Catalysed by phosphoribosylanthranilate isomerase: Mrad2831_2442; phosphoribosyl isomerase A: Mrad2831_0964.
(4) 1-(2-Carboxyphenylamino)-1-deoxy-D-ribulose 5-phosphate <=> Indoleglycerol phosphate. 1-(2-Carboxyphenylamino)-1-deoxy-D-ribulose 5-phosphate <=> Indoleglycerol phosphate + CO2 + H2O (R03508, EC 4.1.1.48). Catalysed by indole-3-glycerol phosphate synthase: Mrad2831_3099.
(5) Indoleglycerol phosphate <=> L-Tryptophan. L-Serine + Indoleglycerol phosphate <=> L-Tryptophan + D-Glyceraldehyde 3-phosphate + H2O (R02722, EC 4.2.1.20). Catalysed by tryptophan synthase alpha chain: Mrad2831_3382; tryptophan synthase beta chain: Mrad2831_1872.

## Reaction sequence 17
(1) L-Glutamate <=> N-Acetyl-L-glutamate. Acetyl-CoA + L-Glutamate <=> CoA + N-Acetyl-L-glutamate (R00259, EC 2.3.1.1). Catalysed by glutamate N-acetyltransferase / amino-acid N-acetyltransferase: Mrad2831_4942; N-acetylglutamate synthase: Mrad2831_0666.
(2) N-Acetyl-L-glutamate <=> N-Acetyl-L-glutamate 5-phosphate. ATP + N-Acetyl-L-glutamate <=> ADP + N-Acetyl-L-glutamate 5-phosphate (R02649, EC 2.7.2.8). Catalysed by acetylglutamate kinase: Mrad2831_0954.
(3) N-Acetyl-L-glutamate 5-phosphate <=> N-Acetyl-L-glutamate 5-semialdehyde. N-Acetyl-L-glutamate 5-semialdehyde + Orthophosphate + NADP+ <=> N-Acetyl-L-glutamate 5-phosphate + NADPH + H+ (R03443, EC 1.2.1.38). Catalysed by N-acetyl-gamma-glutamyl-phosphate reductase: Mrad2831_1180.
(4) N-Acetyl-L-glutamate 5-semialdehyde <=> N-Acetylornithine. N-Acetylornithine + 2-Oxoglutarate <=> N-Acetyl-L-glutamate 5-semialdehyde + L-Glutamate (R02283, EC 2.6.1.11). Catalysed by acetylornithine/N-succinyldiaminopimelate aminotransferase: Mrad2831_2318.
(5) N-Acetylornithine <=> L-Ornithine. N-Acetylornithine + H2O <=> Acetate + L-Ornithine (R00669, EC 3.5.1.16). Catalysed by acetylornithine deacetylase: Mrad2831_1080, Mrad2831_1548, Mrad2831_2313. Alternatively: N-Acetylornithine + L-Glutamate <=> L-Ornithine + N-Acetyl-L-glutamate (R02282, EC 2.3.1.35). Catalysed by glutamate N-acetyltransferase / amino-acid N-acetyltransferase: Mrad2831_4942.

## Reaction sequence 18
(1) L-Aspartate <=> Iminoaspartate. L-Aspartate + Oxygen <=> Iminoaspartate + Hydrogen peroxide (R00481, EC 1.4.3.16). Catalysed by L-aspartate oxidase: Mrad2831_5464. Alternatively: L-Aspartate + NAD+ <=> Iminoaspartate + NADH + H+ (R07410, EC 1.4.1.29). Catalysed by iminosuccinate reductase: Mrad2831_6207.
(2) Iminoaspartate <=> Quinolinate. Quinolinate + 2 H2O + Orthophosphate <=> Iminoaspartate + Glycerone phosphate (R04292, EC 2.5.1.72). Catalysed by quinolinate synthase: Mrad2831_5463.
(3) Quinolinate <=> Nicotinate D-ribonucleotide. Nicotinate D-ribonucleotide + Diphosphate + CO2 <=> Quinolinate + 5-Phospho-alpha-D-ribose 1-diphosphate (R03348, EC 2.4.2.19). Catalysed by nicotinate-nucleotide pyrophosphorylase (carboxylating): Mrad2831_5465.
(4) Nicotinate D-ribonucleotide <=> Deamino-NAD+. ATP + Nicotinate D-ribonucleotide <=> Diphosphate + Deamino-NAD+ (R03005, EC 2.7.7.18). Catalysed by nicotinate-nucleotide adenylyltransferase: Mrad2831_0102.
(5) Deamino-NAD+ <=> NAD+. ATP + Deamino-NAD+ + L-Glutamine + H2O <=> AMP + Diphosphate + NAD+ + L-Glutamate (R00257, EC 6.3.5.1). Catalysed by NAD+ synthase (glutamine-hydrolysing): Mrad2831_3750.

Name of this pathway: Metabolic pathways - Methylobacterium radiotolerans
KEGG pathway mrd01100
